Cardiolipin Biosynthesis CL(i-12:0/i-16:0/a-17:0/i-19:0)[rac] (SMP0568909)

Organism: Bos taurus
Category: Metabolite Pathway / Metabolic
Propagated by homology from SMP0442475

Description
Cardiolipin (CL) is an important component of the inner mitochondrial membrane where it constitutes about 20% of the total lipid composition. It is essential for the optimal function of numerous enzymes that are involved in mitochondrial energy metabolism (Wikipedia). Cardiolipin biosynthesis occurs mainly in the mitochondria, but there also exists an alternative synthesis route for CDP-diacylglycerol that takes place in the endoplasmic reticulum. This second route may supplement this pathway. All membrane-localized enzymes are coloured dark green in the image. First, dihydroxyacetone phosphate (or glycerone phosphate) from glycolysis is used by the cytosolic enzyme glycerol-3-phosphate dehydrogenase [NAD(+)] to synthesize sn-glycerol 3-phosphate. Second, the mitochondrial outer membrane enzyme glycerol-3-phosphate acyltransferase esterifies an acyl-group to the sn-1 position of sn-glycerol 3-phosphate to form 1-acyl-sn-glycerol 3-phosphate (lysophosphatidic acid or LPA). Third, the enzyme 1-acyl-sn-glycerol-3-phosphate acyltransferase converts LPA into phosphatidic acid (PA or 1,2-diacyl-sn-glycerol 3-phosphate) by esterifying an acyl-group to the sn-2 position of the glycerol backbone. PA is then transferred to the inner mitochondrial membrane to continue cardiolipin synthesis. Fourth, magnesium-dependent phosphatidate cytidylyltransferase catalyzes the conversion of PA into CDP-diacylglycerol. Fifth, CDP-diacylglycerol--glycerol-3-phosphate 3-phosphatidyltransferase synthesizes phosphatidylglycerophosphate (PGP). Sixth, phosphatidylglycerophosphatase and protein-tyrosine phosphatase dephosphorylates PGP to form phosphatidylglycerol (PG). Last, cardiolipin synthase catalyzes the synthesis of cardiolipin by transferring a phosphatidyl group from a second CDP-diacylglycerol to PG. It requires a divalent metal cation cofactor.

Proteins
Glycerol-3-phosphate dehydrogenase [NAD(+)], cytoplasmic (GPD1, Q5EA88); Glycerol-3-phosphate dehydrogenase [NAD(+)], cytoplasmic (GPD1, Q2HJE6); Phosphatidate cytidylyltransferase 2 (CDS2, A0JNC1); CDP-diacylglycerol--glycerol-3-phosphate 3-phosphatidyltransferase, mitochondrial (PGS1, Q2KJ28); Glycerol-3-phosphate acyltransferase; 1-Acyl-sn-glycerol-3-phosphate acyltransferase epsilon; Phosphatidylglycerophosphatase and protein-tyrosine phosphatase 1; Cardiolipin synthase

Genes in the diagram
GPAM, AGPAT4, PTPMT1, CRLS1

Metabolites
CDP-DG(a-17:0/i-19:0); CDP-DG(i-12:0/i-16:0); Coenzyme A; Cytidine monophosphate; Cytidine triphosphate; Dihydroxyacetone phosphate; Glycerol 3-phosphate; Hydrogen Ion; Isododecanoyl-CoA; Isohexadecanoyl-CoA; LysoPA(i-12:0/0:0); NAD; NADH; PA(i-12:0/i-16:0); PG(16:0/16:0); PGP(i-12:0/i-16:0); Phosphate; Pyrophosphate; Water

Reactions among these elements
1. Dihydroxyacetone phosphate + NADH => Glycerol 3-phosphate + NAD; catalyst: Glycerol-3-phosphate dehydrogenase [NAD(+)], cytoplasmic (GPD1)
2. Isododecanoyl-CoA + Glycerol 3-phosphate => Coenzyme A + LysoPA(i-12:0/0:0); catalyst: Glycerol-3-phosphate acyltransferase
3. LysoPA(i-12:0/0:0) + Isohexadecanoyl-CoA => PA(i-12:0/i-16:0) + Coenzyme A; catalyst: 1-Acyl-sn-glycerol-3-phosphate acyltransferase epsilon
4. Cytidine triphosphate + PA(i-12:0/i-16:0) => Pyrophosphate + CDP-DG(i-12:0/i-16:0); catalyst: Phosphatidate cytidylyltransferase 2
5. CDP-DG(i-12:0/i-16:0) + Glycerol 3-phosphate => PGP(i-12:0/i-16:0) + Cytidine monophosphate; catalyst: CDP-diacylglycerol--glycerol-3-phosphate 3-phosphatidyltransferase, mitochondrial

References
PMID 16305752, PMID 16276094, PMID 19393038